beta-Alanine metabolism in Anaplasma marginale (strain St. Maries)
Subsystem of Path2Models BMID000000141665, a genome-scale metabolic model of Anaplasma marginale (strain St. Maries). It holds 2 reactions and 2 genes.
The model assigns no subsystems; reactions are grouped by the KEGG pathway of their KEGG reaction, so a group may be only a fragment of its pathway. Arrows are two-way because the pipeline did not curate directions.

- H(+) + malonyl-CoA(5-) <-> CO(2) + acetyl-CoA(4-) in the intracellular. malonyl-CoA carboxy-lyase (acetyl-CoA-forming) (EC 4.1.1.9), encoded by AM425.
- H(+) + diphosphate(3-) + AMP + (R)-pantothenate <-> beta-alanine zwitterion + ATP + (R)-pantoate in the intracellular. (R)-Pantoate:beta-alanine ligase (AMP-forming) (EC 6.3.2.1), encoded by AM1089.

Genes: AM425, AM1089